Microbial metabolism in diverse environments - Massilia antarctica (part 1 of 2)
KEGG pathway manc01120
Organism: Massilia antarctica (Prokaryotes > Bacteria > Betaproteobacteria > Massilia)
The steps and any description are KEGG's general ones. This genome's genes are matched to them by orthology.
Class: Pathway map

## Methylcitrate cycle (module M00982, complete in this genome)
1. Oxaloacetate + Propanoyl-CoA <=> 2-Methylcitrate. 2-Methylcitrate + CoA <=> Propanoyl-CoA + Oxaloacetate + H2O (R00931, EC 2.3.3.5). Catalysed by 2-methylcitrate synthase: prpC (IV454_17200).
2. 2-Methylcitrate <=> 2-Methyl-trans-aconitate. 2-Methylcitrate <=> 2-Methyl-trans-aconitate + H2O (R11263, EC 4.2.1.117). Catalysed by 2-methylcitrate dehydratase (2-methyl-trans-aconitate forming): acnD (IV454_17205).
3. 2-Methyl-trans-aconitate <=> (Z)-But-2-ene-1,2,3-tricarboxylate (R11264, EC 5.3.3.-). Catalysed by 2-methylaconitate isomerase: prpF (IV454_17210).
4. (Z)-But-2-ene-1,2,3-tricarboxylate <=> (2S,3R)-3-Hydroxybutane-1,2,3-tricarboxylate. (2S,3R)-3-Hydroxybutane-1,2,3-tricarboxylate <=> (Z)-But-2-ene-1,2,3-tricarboxylate + H2O (R04425, EC 4.2.1.99). Catalysed by aconitate hydratase A / 2-methylisocitrate dehydratase: acnA (IV454_31455).
5. (2S,3R)-3-Hydroxybutane-1,2,3-tricarboxylate <=> Succinate. (2S,3R)-3-Hydroxybutane-1,2,3-tricarboxylate <=> Pyruvate + Succinate (R00409, EC 4.1.3.30). Catalysed by isocitrate/methylisocitrate lyase: aceA (IV454_18365); methylisocitrate lyase: prpB (IV454_17195).
6. Succinate <=> Fumarate. Quinone + Succinate <=> Hydroquinone + Fumarate (R02164, EC 1.3.5.1). Catalysed by succinate dehydrogenase flavoprotein subunit: IV454_31420; succinate dehydrogenase iron-sulfur subunit: IV454_31415; succinate dehydrogenase cytochrome b subunit: sdhC (IV454_31430); succinate dehydrogenase membrane anchor subunit: sdhD (IV454_31425).
7. Fumarate <=> (S)-Malate. (S)-Malate <=> Fumarate + H2O (R01082, EC 4.2.1.2). Catalysed by fumarate hydratase, class I: IV454_15185; fumarate hydratase, class II: fumC (IV454_16040).
8. (S)-Malate <=> Oxaloacetate. (S)-Malate + NAD+ <=> Oxaloacetate + NADH + H+ (R00342, EC 1.1.1.37). Catalysed by malate dehydrogenase: IV454_31440.

## Pentose phosphate pathway, non-oxidative phase, fructose-6P => ribose-5P (module M00007, complete in this genome)
1. D-Fructose 6-phosphate + D-Glyceraldehyde 3-phosphate <=> D-Erythrose 4-phosphate + D-Xylulose 5-phosphate (R01067, EC 2.2.1.1). Catalysed by transketolase: tkt (IV454_14725).
2. D-Erythrose 4-phosphate + D-Fructose 6-phosphate <=> Sedoheptulose 7-phosphate + D-Glyceraldehyde 3-phosphate. Sedoheptulose 7-phosphate + D-Glyceraldehyde 3-phosphate <=> D-Erythrose 4-phosphate + D-Fructose 6-phosphate (R08575, EC 2.2.1.2). Catalysed by transaldolase: tal (IV454_14245), tal (IV454_15430).
3. Sedoheptulose 7-phosphate + D-Glyceraldehyde 3-phosphate <=> D-Ribose 5-phosphate + D-Xylulose 5-phosphate (R01641, EC 2.2.1.1). Catalysed by transketolase: tkt.
4. D-Xylulose 5-phosphate <=> D-Ribulose 5-phosphate. D-Ribulose 5-phosphate <=> D-Xylulose 5-phosphate (R01529, EC 5.1.3.1). Catalysed by ribulose-phosphate 3-epimerase: rpe (IV454_12210).
5. D-Ribulose 5-phosphate <=> D-Ribose 5-phosphate. D-Ribose 5-phosphate <=> D-Ribulose 5-phosphate (R01056, EC 5.3.1.6). Catalysed by ribose 5-phosphate isomerase A: rpiA (IV454_00395).

## Denitrification, nitrate => nitrogen (module M00529, complete in this genome)
1. Nitrate <=> Nitrite. Nitrite + Acceptor + H2O <=> Nitrate + Reduced acceptor (R00798, EC 1.7.99.-). Catalysed by nitrate reductase / nitrite oxidoreductase, alpha subunit: IV454_25275; nitrate reductase / nitrite oxidoreductase, beta subunit: narH (IV454_25270); assimilatory nitrate reductase catalytic subunit: IV454_27615; nitrate reductase gamma subunit: narI (IV454_25260).
2. Nitrite <=> Nitric oxide. Nitric oxide + H2O + Ferricytochrome c <=> Nitrite + Ferrocytochrome c + H+ (R00783, EC 1.7.2.1). Catalysed by nitrite reductase (NO-forming): nirK (IV454_25355). Alternatively: Nitric oxide + H2O + Oxidized azurin <=> Nitrite + Reduced azurin + H+ (R00785, EC 1.7.2.1). Catalysed by nitrite reductase (NO-forming): nirK.
3. Nitric oxide <=> Nitrous oxide. 2 Nitric oxide + 2 Ferrocytochrome c + 2 H+ <=> Nitrous oxide + 2 Ferricytochrome c + H2O (R00294, EC 1.7.2.5). Catalysed by nitric oxide reductase subunit C: IV454_07815; nitric oxide reductase subunit B: IV454_07810, IV454_25340.
4. Nitrous oxide <=> Nitrogen. Nitrogen + 2 Ferricytochrome c + H2O <=> Nitrous oxide + 2 Ferrocytochrome c + 2 H+ (R02804, EC 1.7.2.4). Catalysed by nitrous-oxide reductase: IV454_19255.

## Assimilatory sulfate reduction, sulfate => H2S (module M00176, complete in this genome)
1. Sulfate <=> Adenylyl sulfate. ATP + Sulfate <=> Diphosphate + Adenylyl sulfate (R00529, EC 2.7.7.4). Catalysed by sulfate adenylyltransferase subunit 1: IV454_17320; sulfate adenylyltransferase subunit 2: cysD (IV454_17325).
2. Adenylyl sulfate <=> 3'-Phosphoadenylyl sulfate. ATP + Adenylyl sulfate <=> ADP + 3'-Phosphoadenylyl sulfate (R00509, EC 2.7.1.25). Catalysed by adenylylsulfate kinase: cysC (IV454_02405).
3. 3'-Phosphoadenylyl sulfate <=> Sulfite. Thioredoxin + 3'-Phosphoadenylyl sulfate <=> Thioredoxin disulfide + Sulfite + Adenosine 3',5'-bisphosphate (R02021, EC 1.8.4.8). Catalysed by phosphoadenosine phosphosulfate reductase: IV454_17330.
4. Sulfite <=> Hydrogen sulfide. Hydrogen sulfide + 3 NADP+ + 3 H2O <=> Sulfite + 3 NADPH + 3 H+ (R00858, EC 1.8.1.2). Catalysed by sulfite reductase (NADPH) flavoprotein alpha-component: IV454_31345; sulfite reductase (NADPH) hemoprotein beta-component: IV454_17340.

## Dissimilatory nitrate reduction, nitrate => ammonia (module M00530, complete in this genome)
1. Nitrate <=> Nitrite. Reaction R00798 (IV454_25275, narH, IV454_27615, narI), as in step 1 of module M00529. Alternatively: Nitrate + Hydroquinone <=> Nitrite + Quinone + H2O (R09497, EC 1.7.5.1). Catalysed by nitrate reductase / nitrite oxidoreductase, alpha subunit: IV454_25275; nitrate reductase / nitrite oxidoreductase, beta subunit: narH; nitrate reductase gamma subunit: narI.
2. Nitrite <=> Ammonia. Ammonia + 3 NAD+ + 2 H2O <=> Nitrite + 3 NADH + 3 H+ (R00787, EC 1.7.1.15, 1.7.1.4). Catalysed by nitrite reductase (NADH) large subunit: nirB (IV454_27630); nitrite reductase (NADH) small subunit: nirD (IV454_27625); nitrite reductase [NAD(P)H] large subunit: IV454_27620.

## Reductive pentose phosphate cycle (Calvin cycle) (module M00165, partly present)
1. CO2 + D-Ribulose 1,5-bisphosphate <=> 3-Phospho-D-glycerate. Reaction R00024. No gene is listed for this step.
2. 3-Phospho-D-glycerate <=> 3-Phospho-D-glyceroyl phosphate. ATP + 3-Phospho-D-glycerate <=> ADP + 3-Phospho-D-glyceroyl phosphate (R01512, EC 2.7.2.3). Catalysed by phosphoglycerate kinase: IV454_04320.
3. 3-Phospho-D-glyceroyl phosphate <=> D-Glyceraldehyde 3-phosphate. D-Glyceraldehyde 3-phosphate + Orthophosphate + NAD+ <=> 3-Phospho-D-glyceroyl phosphate + NADH + H+ (R01061, EC 1.2.1.12). Catalysed by glyceraldehyde 3-phosphate dehydrogenase (phosphorylating): gap (IV454_14730).
4. D-Glyceraldehyde 3-phosphate <=> Glycerone phosphate (R01015, EC 5.3.1.1). Catalysed by triosephosphate isomerase (TIM): IV454_30695.
5. D-Glyceraldehyde 3-phosphate + Glycerone phosphate <=> D-Fructose 1,6-bisphosphate. D-Fructose 1,6-bisphosphate <=> Glycerone phosphate + D-Glyceraldehyde 3-phosphate (R01068, EC 4.1.2.13). Catalysed by fructose-bisphosphate aldolase, class II: IV454_04310; fructose-bisphosphate aldolase / 2-amino-3,7-dideoxy-D-threo-hept-6-ulosonate synthase: IV454_17575.
6. D-Fructose 1,6-bisphosphate <=> D-Fructose 6-phosphate. D-Fructose 1,6-bisphosphate + H2O <=> D-Fructose 6-phosphate + Orthophosphate (R00762, EC 3.1.3.11). Catalysed by fructose-1,6-bisphosphatase I: IV454_02165.
7. D-Fructose 6-phosphate + D-Glyceraldehyde 3-phosphate <=> D-Erythrose 4-phosphate + D-Xylulose 5-phosphate. Reaction R01067 (tkt), as in step 1 of module M00007.
8. D-Erythrose 4-phosphate + Glycerone phosphate <=> Sedoheptulose 1,7-bisphosphate. Sedoheptulose 1,7-bisphosphate <=> Glycerone phosphate + D-Erythrose 4-phosphate (R01829, EC 4.1.2.13). Catalysed by fructose-bisphosphate aldolase, class II: IV454_04310.
9. From the product of step 7: D-Erythrose 4-phosphate + D-Fructose 6-phosphate <=> Sedoheptulose 7-phosphate + D-Glyceraldehyde 3-phosphate. Reaction R08575 (tal), as in step 2 of module M00007.
10. From the product of step 8: Sedoheptulose 1,7-bisphosphate <=> Sedoheptulose 7-phosphate. Reaction R01845. No gene is listed for this step.
11. Sedoheptulose 7-phosphate + D-Glyceraldehyde 3-phosphate <=> D-Ribose 5-phosphate + D-Xylulose 5-phosphate. Reaction R01641 (tkt), as in step 3 of module M00007.
12. D-Ribose 5-phosphate <=> D-Ribulose 5-phosphate. Reaction R01056 (rpiA), as in step 5 of module M00007.
13. From the product of step 11: D-Xylulose 5-phosphate <=> D-Ribulose 5-phosphate. Reaction R01529 (rpe), as in step 4 of module M00007.
14. D-Ribulose 5-phosphate <=> D-Ribulose 1,5-bisphosphate. Reaction R01523. No gene is listed for this step.

## Pentose phosphate pathway (Pentose phosphate cycle) (module M00004, partly present)
1. beta-D-Glucose 6-phosphate <=> D-Glucono-1,5-lactone 6-phosphate. beta-D-Glucose 6-phosphate + NADP+ <=> D-Glucono-1,5-lactone 6-phosphate + NADPH + H+ (R02736, EC 1.1.1.363, 1.1.1.49). Catalysed by glucose-6-phosphate 1-dehydrogenase: zwf (IV454_15440). Alternatively: beta-D-Glucose 6-phosphate + NAD+ <=> D-Glucono-1,5-lactone 6-phosphate + NADH + H+ (R10907, EC 1.1.1.363). Catalysed by glucose-6-phosphate 1-dehydrogenase: zwf.
2. D-Glucono-1,5-lactone 6-phosphate <=> 6-Phospho-D-gluconate. Reaction R02035. No gene is listed for this step.
3. 6-Phospho-D-gluconate <=> D-Ribulose 5-phosphate. Reaction R01528 or R10221. No gene is listed for this step.
4. D-Ribulose 5-phosphate <=> D-Xylulose 5-phosphate. Reaction R01529 (rpe), as in step 4 of module M00007.
5. From the product of step 3: D-Ribulose 5-phosphate <=> D-Ribose 5-phosphate. Reaction R01056 (rpiA), as in step 5 of module M00007.
6. D-Ribose 5-phosphate + D-Xylulose 5-phosphate <=> Sedoheptulose 7-phosphate + D-Glyceraldehyde 3-phosphate. Reaction R01641 (tkt), as in step 3 of module M00007.
7. Sedoheptulose 7-phosphate + D-Glyceraldehyde 3-phosphate <=> D-Erythrose 4-phosphate + D-Fructose 6-phosphate. Reaction R08575 (tal), as in step 2 of module M00007.
8. D-Erythrose 4-phosphate + D-Xylulose 5-phosphate <=> D-Fructose 6-phosphate + D-Glyceraldehyde 3-phosphate. Reaction R01067 (tkt), as in step 1 of module M00007.
9. D-Fructose 6-phosphate <=> alpha-D-Glucose 6-phosphate. alpha-D-Glucose 6-phosphate <=> D-Fructose 6-phosphate (R13199, EC 5.3.1.9). Catalysed by glucose-6-phosphate isomerase: pgi (IV454_15480).
10. alpha-D-Glucose 6-phosphate <=> beta-D-Glucose 6-phosphate (R02739, EC 5.1.3.15, 5.3.1.9). Catalysed by glucose-6-phosphate 1-epimerase: IV454_02815; glucose-6-phosphate isomerase: pgi.

## Reductive citrate cycle (Arnon-Buchanan cycle) (module M00173, partly present)
1. Acetyl-CoA <=> Pyruvate. Reaction R01196 or R10866. No gene is listed for this step.
2. Pyruvate <=> Phosphoenolpyruvate. ATP + Pyruvate + H2O <=> AMP + Phosphoenolpyruvate + Orthophosphate (R00199, EC 2.7.9.2). Catalysed by pyruvate, water dikinase: ppsA (IV454_26630).
3. Phosphoenolpyruvate <=> Oxaloacetate. Orthophosphate + Oxaloacetate <=> H2O + Phosphoenolpyruvate + CO2 (R00345, EC 4.1.1.31). Catalysed by phosphoenolpyruvate carboxylase: ppc (IV454_28930).
4. Oxaloacetate <=> (S)-Malate. Reaction R00342 (IV454_31440), as in step 8 of module M00982.
5. (S)-Malate <=> Fumarate. Reaction R01082 (IV454_15185, fumC), as in step 7 of module M00982.
6. Fumarate <=> Succinate. Reaction R02164 (IV454_31420, IV454_31415, sdhC, sdhD), as in step 6 of module M00982.
7. Succinate <=> Succinyl-CoA. ATP + Succinate + CoA <=> ADP + Orthophosphate + Succinyl-CoA (R00405, EC 6.2.1.5). Catalysed by succinyl-CoA synthetase alpha subunit: sucD (IV454_04445); succinyl-CoA synthetase beta subunit: sucC (IV454_04450).
8. Succinyl-CoA <=> 2-Oxoglutarate. Reaction R01197. No gene is listed for this step.
9. 2-Oxoglutarate <=> Isocitrate. Isocitrate + NADP+ <=> 2-Oxoglutarate + CO2 + NADPH + H+ (R00267, EC 1.1.1.42). Catalysed by isocitrate dehydrogenase: icd (IV454_17115).
10. Isocitrate <=> cis-Aconitate. Isocitrate <=> cis-Aconitate + H2O (R01900, EC 4.2.1.3). Catalysed by aconitate hydratase A / 2-methylisocitrate dehydratase: acnA.
11. cis-Aconitate <=> Citrate. Citrate <=> cis-Aconitate + H2O (R01325, EC 4.2.1.3). Catalysed by aconitate hydratase A / 2-methylisocitrate dehydratase: acnA.
12. Citrate <=> (3S)-Citryl-CoA. Reaction R01322. No gene is listed for this step.
13. (3S)-Citryl-CoA <=> Oxaloacetate + Acetyl-CoA. Reaction R00354. No gene is listed for this step.

## Phenylacetate degradation, phenylaxetate => acetyl-CoA/succinyl-CoA (module M00878, partly present)
1. Phenylacetic acid <=> Phenylacetyl-CoA. ATP + Phenylacetic acid + CoA <=> AMP + Diphosphate + Phenylacetyl-CoA (R02539, EC 6.2.1.30). Catalysed by phenylacetate-CoA ligase: paaF (IV454_03635).
2. Phenylacetyl-CoA <=> 2-(1,2-Epoxy-1,2-dihydrophenyl)acetyl-CoA. Phenylacetyl-CoA + Oxygen + NADPH + H+ <=> 2-(1,2-Epoxy-1,2-dihydrophenyl)acetyl-CoA + H2O + NADP+ (R09838, EC 1.14.13.149). Catalysed by ring-1,2-phenylacetyl-CoA epoxidase subunit PaaA: paaA (IV454_03675); ring-1,2-phenylacetyl-CoA epoxidase subunit PaaB: paaB (IV454_03670); ring-1,2-phenylacetyl-CoA epoxidase subunit PaaC: paaC (IV454_03665); ring-1,2-phenylacetyl-CoA epoxidase subunit PaaD: paaJ (IV454_03660); ring-1,2-phenylacetyl-CoA epoxidase subunit PaaE: paaK (IV454_03655).
3. 2-(1,2-Epoxy-1,2-dihydrophenyl)acetyl-CoA <=> 2-Oxepin-2(3H)-ylideneacetyl-CoA (R09837, EC 5.3.3.18). Catalysed by 2-(1,2-epoxy-1,2-dihydrophenyl)acetyl-CoA isomerase: IV454_03650.
4. 2-Oxepin-2(3H)-ylideneacetyl-CoA <=> 3-Oxo-5,6-dehydrosuberyl-CoA semialdehyde. 2-Oxepin-2(3H)-ylideneacetyl-CoA + H2O <=> 3-Oxo-5,6-dehydrosuberyl-CoA semialdehyde (R09836, EC 3.3.2.12). Catalysed by oxepin-CoA hydrolase / 3-oxo-5,6-dehydrosuberyl-CoA semialdehyde dehydrogenase: paaZ (IV454_03620).
5. 3-Oxo-5,6-dehydrosuberyl-CoA semialdehyde <=> 3-Oxo-5,6-dehydrosuberyl-CoA. 3-Oxo-5,6-dehydrosuberyl-CoA semialdehyde + NADP+ + H2O <=> 3-Oxo-5,6-dehydrosuberyl-CoA + NADPH + H+ (R09820, EC 1.2.1.91). Catalysed by oxepin-CoA hydrolase / 3-oxo-5,6-dehydrosuberyl-CoA semialdehyde dehydrogenase: paaZ.
6. 3-Oxo-5,6-dehydrosuberyl-CoA <=> 5-Carboxy-2-pentenoyl-CoA. 3-Oxo-5,6-dehydrosuberyl-CoA + CoA <=> 5-Carboxy-2-pentenoyl-CoA + Acetyl-CoA (R09839, EC 2.3.1.223). Catalysed by 2-(1,2-epoxy-1,2-dihydrophenyl)acetyl-CoA isomerase: IV454_03650.
7. 5-Carboxy-2-pentenoyl-CoA <=> (3S)-3-Hydroxyadipyl-CoA. Reaction R06942. No gene is listed for this step.
8. (3S)-3-Hydroxyadipyl-CoA <=> 3-Oxoadipyl-CoA. (3S)-3-Hydroxyadipyl-CoA + NAD+ <=> 3-Oxoadipyl-CoA + NADH + H+ (R06941, EC 1.1.1.157). Catalysed by 3-hydroxybutyryl-CoA dehydrogenase: paaC (IV454_03645).
9. 3-Oxoadipyl-CoA <=> Succinyl-CoA. Succinyl-CoA + Acetyl-CoA <=> CoA + 3-Oxoadipyl-CoA (R00829, EC 2.3.1.16, 2.3.1.174). Catalysed by acetyl-CoA acyltransferase: IV454_24345, IV454_11265; 3-oxoadipyl-CoA thiolase: pcaF (IV454_03630).

## Formaldehyde assimilation, serine pathway (module M00346, partly present)
1. Glycine <=> L-Serine. 5,10-Methylenetetrahydrofolate + Glycine + H2O <=> Tetrahydrofolate + L-Serine (R00945, EC 2.1.2.1). Catalysed by glycine hydroxymethyltransferase: IV454_30130.
2. L-Serine <=> Hydroxypyruvate. L-Serine + Glyoxylate <=> Hydroxypyruvate + Glycine (R00588, EC 2.6.1.45). Catalysed by alanine-glyoxylate transaminase / serine-glyoxylate transaminase / serine-pyruvate transaminase: IV454_06410.
3. Hydroxypyruvate <=> D-Glycerate. D-Glycerate + NAD+ <=> Hydroxypyruvate + NADH + H+ (R01388, EC 1.1.1.29). Catalysed by glycerate dehydrogenase: IV454_25625.
4. D-Glycerate <=> 2-Phospho-D-glycerate. D-Glycerate + ATP <=> 2-Phospho-D-glycerate + ADP (R08572, EC 2.7.1.165). Catalysed by glycerate 2-kinase: IV454_06625.
5. 2-Phospho-D-glycerate <=> Phosphoenolpyruvate. 2-Phospho-D-glycerate <=> Phosphoenolpyruvate + H2O (R00658, EC 4.2.1.11). Catalysed by enolase 1/2/3: eno (IV454_00250).
6. Phosphoenolpyruvate <=> Oxaloacetate. Reaction R00345 (ppc), as in step 3 of module M00173.
7. Oxaloacetate <=> (S)-Malate. Reaction R00342 (IV454_31440), as in step 8 of module M00982.
8. (S)-Malate <=> L-Malyl-CoA. Reaction R01256. No gene is listed for this step.
9. L-Malyl-CoA <=> Glyoxylate. Reaction R00473. No gene is listed for this step.
10. Glyoxylate <=> Glycine. Reaction R00588 (IV454_06410), as in step 2 of module M00346.

## Ectoine biosynthesis, aspartate => ectoine (module M00033, partly present)
1. L-Aspartate <=> 4-Phospho-L-aspartate. ATP + L-Aspartate <=> ADP + 4-Phospho-L-aspartate (R00480, EC 2.7.2.4). Catalysed by aspartate kinase: IV454_20770.
2. 4-Phospho-L-aspartate <=> L-Aspartate 4-semialdehyde. L-Aspartate 4-semialdehyde + Orthophosphate + NADP+ <=> 4-Phospho-L-aspartate + NADPH + H+ (R02291, EC 1.2.1.11). Catalysed by aspartate-semialdehyde dehydrogenase: asd (IV454_32060).
3. L-Aspartate 4-semialdehyde <=> L-2,4-Diaminobutanoate. L-Glutamate + L-Aspartate 4-semialdehyde <=> 2-Oxoglutarate + L-2,4-Diaminobutanoate (R06977, EC 2.6.1.76). Catalysed by diaminobutyrate-2-oxoglutarate transaminase: IV454_12580.
4. L-2,4-Diaminobutanoate <=> N(gamma)-Acetyldiaminobutyrate. Reaction R06978. No gene is listed for this step.
5. N(gamma)-Acetyldiaminobutyrate <=> Ectoine. Reaction R06979. No gene is listed for this step.

## Entner-Doudoroff pathway, glucose-6P => glyceraldehyde-3P + pyruvate (module M00008, partly present)
1. beta-D-Glucose 6-phosphate <=> D-Glucono-1,5-lactone 6-phosphate. Reaction R02736 (zwf), as in step 1 of module M00004.
2. D-Glucono-1,5-lactone 6-phosphate <=> 6-Phospho-D-gluconate. Reaction R02035. No gene is listed for this step.
3. 6-Phospho-D-gluconate <=> 2-Dehydro-3-deoxy-6-phospho-D-gluconate. 6-Phospho-D-gluconate <=> 2-Dehydro-3-deoxy-6-phospho-D-gluconate + H2O (R02036, EC 4.2.1.12). Catalysed by phosphogluconate dehydratase: IV454_15485.
4. 2-Dehydro-3-deoxy-6-phospho-D-gluconate <=> D-Glyceraldehyde 3-phosphate + Pyruvate (R05605, EC 4.1.2.14). Catalysed by 2-dehydro-3-deoxyphosphogluconate aldolase / (4S)-4-hydroxy-2-oxoglutarate aldolase: eda (IV454_15490).

## Dimethylsulfoniopropionate (DMSP) degradation, demethylation pathway, DMSP => methanethiol (module M00990, partly present)
1. S,S-Dimethyl-beta-propiothetin <=> 3-(Methylthio)propanoate. Reaction R10333. No gene is listed for this step.
2. 3-(Methylthio)propanoate <=> 3-(Methylthio)propanoyl-CoA. ATP + 3-(Methylthio)propanoate + CoA <=> AMP + Diphosphate + 3-(Methylthio)propanoyl-CoA (R10820, EC 6.2.1.44). Catalysed by 3-(methylthio)propionyl---CoA ligase: IV454_24495.
3. 3-(Methylthio)propanoyl-CoA <=> 3-(Methylthio)acryloyl-CoA. 3-(Methylthio)propanoyl-CoA + Acceptor <=> 3-(Methylthio)acryloyl-CoA + Reduced acceptor (R11130, EC 1.3.99.41). Catalysed by 3-(methylsulfanyl)propanoyl-CoA dehydrogenase: IV454_11250, IV454_15815.
4. 3-(Methylthio)acryloyl-CoA <=> Methanethiol + Acetaldehyde. Reaction R10936. No gene is listed for this step.

## Further reactions
Acetyl-CoA <=> Malonyl-CoA. ATP + Acetyl-CoA + HCO3- <=> ADP + Orthophosphate + Malonyl-CoA (R00742, EC 6.4.1.2). Catalysed by acetyl-CoA carboxylase, biotin carboxylase subunit: accC (IV454_03210); acetyl-CoA carboxylase carboxyl transferase subunit alpha: IV454_20760; acetyl-CoA carboxylase carboxyl transferase subunit beta: IV454_08725, IV454_32020; acetyl-CoA carboxylase biotin carboxyl carrier protein: IV454_03205.
(S)-3-Hydroxybutanoyl-CoA <=> Acetoacetyl-CoA. (S)-3-Hydroxybutanoyl-CoA + NAD+ <=> Acetoacetyl-CoA + NADH + H+ (R01975, EC 1.1.1.35). Catalysed by 3-hydroxyacyl-CoA dehydrogenase: IV454_11255, IV454_24465.
Acetoacetyl-CoA <=> Acetyl-CoA. 2 Acetyl-CoA <=> CoA + Acetoacetyl-CoA (R00238, EC 2.3.1.16, 2.3.1.9). Catalysed by acetyl-CoA C-acetyltransferase: IV454_07075, IV454_08620, IV454_24345; acetyl-CoA acyltransferase: IV454_24345, IV454_11265.
2-Hydroxymuconate <=> gamma-Oxalocrotonate (R03966, EC 5.3.2.6). Catalysed by 4-oxalocrotonate tautomerase: IV454_08120.
2-Hydroxy-5-methyl-cis,cis-muconate <=> 2-Oxo-5-methyl-cis-muconate (R05389, EC 5.3.2.6). Catalysed by 4-oxalocrotonate tautomerase: IV454_08120.
Acetoacetyl-CoA <=> (R)-3-Hydroxybutanoyl-CoA. (R)-3-Hydroxybutanoyl-CoA + NADP+ <=> Acetoacetyl-CoA + NADPH + H+ (R01977, EC 1.1.1.36). Catalysed by acetoacetyl-CoA reductase: phbB (IV454_08625), phbB (IV454_29445).
Oxaloacetate + Acetyl-CoA <=> Citrate. Citrate + CoA <=> Acetyl-CoA + H2O + Oxaloacetate (R00351, EC 2.3.3.1, 2.3.3.5). Catalysed by citrate synthase: IV454_31405; 2-methylcitrate synthase: prpC.
Isocitrate <=> Oxalosuccinate. Isocitrate + NADP+ <=> Oxalosuccinate + NADPH + H+ (R01899, EC 1.1.1.42). Catalysed by isocitrate dehydrogenase: icd.
Oxalosuccinate <=> 2-Oxoglutarate. Oxalosuccinate <=> 2-Oxoglutarate + CO2 (R00268, EC 1.1.1.42). Catalysed by isocitrate dehydrogenase: icd.
2-Oxoglutarate <=> L-Glutamate. L-Glutamate + NADP+ + H2O <=> 2-Oxoglutarate + Ammonia + NADPH + H+ (R00248, EC 1.4.1.13, 1.4.1.3). Catalysed by glutamate dehydrogenase (NAD(P)+): IV454_07880; glutamate synthase (NADPH) large chain: IV454_06995; glutamate synthase (NADPH) small chain: IV454_06990.
5-Oxopentanoate <=> Glutarate. 5-Oxopentanoate + NAD+ + H2O <=> Glutarate + NADH + H+ (R02401, EC 1.2.1.20). Catalysed by succinate-semialdehyde dehydrogenase / glutarate-semialdehyde dehydrogenase: gabD (IV454_04650).
Glutarate <=> Glutaryl-CoA. Glutarate + Succinyl-CoA <=> Glutaryl-CoA + Succinate (R13035, EC 2.8.3.-). Catalysed by glutaryl-CoA transferase: IV454_15670.
Glutaryl-CoA <=> Crotonoyl-CoA. Glutaryl-CoA + Electron-transferring flavoprotein <=> Crotonoyl-CoA + Reduced electron-transferring flavoprotein + CO2 (R02488, EC 1.3.8.6). Catalysed by glutaryl-CoA dehydrogenase: IV454_04260.
Acetate <=> Acetyl phosphate. ATP + Acetate <=> ADP + Acetyl phosphate (R00315, EC 2.7.2.1). Catalysed by acetate kinase: IV454_19310.
Acetate <=> Acetyl-CoA. ATP + Acetate + CoA <=> AMP + Diphosphate + Acetyl-CoA (R00235, EC 6.2.1.1). Catalysed by acetyl-CoA synthetase: acs (IV454_15195).
10-Formyltetrahydrofolate <=> 5,10-Methenyltetrahydrofolate. 5,10-Methenyltetrahydrofolate + H2O <=> 10-Formyltetrahydrofolate + H+ (R01655, EC 3.5.4.9). Catalysed by methylenetetrahydrofolate dehydrogenase (NADP+) / methenyltetrahydrofolate cyclohydrolase: folD (IV454_01640).
5,10-Methenyltetrahydrofolate <=> 5,10-Methylenetetrahydrofolate. 5,10-Methylenetetrahydrofolate + NADP+ <=> 5,10-Methenyltetrahydrofolate + NADPH (R01220, EC 1.5.1.5). Catalysed by methylenetetrahydrofolate dehydrogenase (NADP+) / methenyltetrahydrofolate cyclohydrolase: folD.
5,10-Methylenetetrahydrofolate <=> 5-Methyltetrahydrofolate. 5-Methyltetrahydrofolate + NAD+ <=> 5,10-Methylenetetrahydrofolate + NADH + H+ (R07168, EC 1.5.1.54). Catalysed by methylenetetrahydrofolate reductase (NADH): metF (IV454_09605).
Cadaverine <=> 5-Aminopentanal. Cadaverine + 2-Oxoglutarate <=> 5-Aminopentanal + L-Glutamate (R12214, EC 2.6.1.82). Catalysed by putrescine aminotransferase: IV454_20165.
(2R)-3-Sulfolactate <=> 3-Sulfopyruvate. (2R)-3-Sulfolactate + NAD+ <=> 3-Sulfopyruvate + NADH + H+ (R07136, EC 1.1.1.37). Catalysed by malate dehydrogenase: IV454_31440.
D-Galactonate <=> 2-Dehydro-3-deoxy-D-galactonate. D-Galactonate <=> 2-Dehydro-3-deoxy-D-galactonate + H2O (R03033, EC 4.2.1.6). Catalysed by galactonate dehydratase: dgoD (IV454_21740).
3-Oxopropanoate <=> Acetyl-CoA. 3-Oxopropanoate + CoA + NAD+ <=> Acetyl-CoA + CO2 + NADH + H+ (R00705, EC 1.2.1.18, 1.2.1.27). Catalysed by malonate-semialdehyde dehydrogenase (acetylating) / methylmalonate-semialdehyde dehydrogenase: IV454_14395.
3-Oxopropanoate <=> Acetyl-CoA. 3-Oxopropanoate + CoA + NADP+ <=> Acetyl-CoA + CO2 + NADPH + H+ (R00706, EC 1.2.1.18). Catalysed by malonate-semialdehyde dehydrogenase (acetylating) / methylmalonate-semialdehyde dehydrogenase: IV454_14395.
D-Fructose 6-phosphate <=> D-Fructose 1,6-bisphosphate. ATP + D-Fructose 6-phosphate <=> ADP + D-Fructose 1,6-bisphosphate (R00756, EC 2.7.1.11). Catalysed by ATP-dependent phosphofructokinase / diphosphate-dependent phosphofructokinase: IV454_04520.
(S)-Malate <=> Pyruvate + CO2. (S)-Malate + NADP+ <=> Pyruvate + CO2 + NADPH + H+ (R00216, EC 1.1.1.40). Catalysed by malate dehydrogenase (oxaloacetate-decarboxylating)(NADP+): IV454_04095.
cis,cis-Muconate <=> (S)-5-Oxo-2,5-dihydrofuran-2-acetate (R06989, EC 5.5.1.1). Catalysed by muconate cycloisomerase: IV454_29740.
Nitrite <=> Ammonia. Ammonia + 3 NADP+ + 2 H2O <=> Nitrite + 3 NADPH + 3 H+ (R00789, EC 1.7.1.4). Catalysed by nitrite reductase [NAD(P)H] large subunit: IV454_27620.
Thiosulfate <=> Sulfate. Thiosulfate + 5 H2O + 8 Ferricytochrome c <=> 2 Sulfate + 8 Ferrocytochrome c + 10 H+ (R10151). Catalysed by L-cysteine S-thiosulfotransferase: soxA (IV454_25870); L-cysteine S-thiosulfotransferase: soxX (IV454_25865); S-sulfosulfanyl-L-cysteine sulfohydrolase: soxB (IV454_25860); sulfane dehydrogenase subunit SoxC: soxC (IV454_25890); sulfur-oxidizing protein SoxY: soxY (IV454_25880); sulfur-oxidizing protein SoxZ: soxZ (IV454_25875); S-disulfanyl-L-cysteine oxidoreductase SoxD: IV454_25885.
Acetaldehyde <=> Acetate. Acetaldehyde + NAD+ + H2O <=> Acetate + NADH + H+ (R00710, EC 1.2.1.3). Catalysed by aldehyde dehydrogenase (NAD+): IV454_14305; alcohol / (R,R)-butanediol / aldehyde dehydrogenase: IV454_07100.
Acetaldehyde <=> Acetate. Acetaldehyde + NADP+ + H2O <=> Acetate + NADPH + H+ (R00711, EC 1.2.1.-). Catalysed by aldehyde dehydrogenase: IV454_12540.
Glycolate <=> Glyoxylate. Glycolate + Oxygen <=> Glyoxylate + Hydrogen peroxide (R00475, EC 1.1.3.15). Catalysed by glycolate dehydrogenase FAD-linked subunit: IV454_13540; glycolate dehydrogenase FAD-binding subunit: glcE (IV454_13545); glycolate dehydrogenase iron-sulfur subunit: glcF (IV454_13550).
Glycolate <=> Glyoxylate. Glycolate + Acceptor <=> Glyoxylate + Reduced acceptor (R00476, EC 1.1.99.14). Catalysed by glycolate dehydrogenase FAD-linked subunit: IV454_13540; glycolate dehydrogenase FAD-binding subunit: glcE; glycolate dehydrogenase iron-sulfur subunit: glcF.
Glycolate <=> Glyoxylate. Glycolate + NAD+ <=> Glyoxylate + NADH + H+ (R00717, EC 1.1.1.29). Catalysed by glycerate dehydrogenase: IV454_25625.
Fumarate + Acetoacetate <=> 4-Fumarylacetoacetate. Acetoacetate + Fumarate <=> 4-Fumarylacetoacetate + H2O (R01364, EC 3.7.1.2). Catalysed by fumarylacetoacetate (FAA) hydrolase: IV454_00980, IV454_31020.
Pyruvate <=> Phosphoenolpyruvate. ATP + Pyruvate <=> ADP + Phosphoenolpyruvate (R00200, EC 2.7.1.40). Catalysed by pyruvate kinase: pyk (IV454_04315).
Pyruvate <=> Acetyl-CoA. Pyruvate + CoA + NAD+ <=> Acetyl-CoA + CO2 + NADH + H+ (R00209, EC 1.2.1.104). Catalysed by pyruvate dehydrogenase E1 component: aceE (IV454_01635); dihydrolipoyl dehydrogenase: lpdA (IV454_01625), IV454_06790, lpdA (IV454_31310); pyruvate dehydrogenase E2 component (dihydrolipoyllysine-residue acetyltransferase): aceF (IV454_01630).
Succinate semialdehyde <=> Succinate. Succinate semialdehyde + NAD+ + H2O <=> Succinate + NADH + H+ (R00713, EC 1.2.1.16). Catalysed by succinate-semialdehyde dehydrogenase / glutarate-semialdehyde dehydrogenase: gabD.
Succinate semialdehyde <=> Succinate. Succinate semialdehyde + NADP+ + H2O <=> Succinate + NADPH + H+ (R00714, EC 1.2.1.16, 1.2.1.79). Catalysed by succinate-semialdehyde dehydrogenase / glutarate-semialdehyde dehydrogenase: gabD.
(S)-3-Hydroxybutanoyl-CoA <=> Acetoacetyl-CoA. (S)-3-Hydroxybutanoyl-CoA + NADP+ <=> Acetoacetyl-CoA + NADPH + H+ (R01976, EC 1.1.1.157). Catalysed by 3-hydroxybutyryl-CoA dehydrogenase: paaC.
3-Methyl-cis,cis-hexadienedioate <=> 3-Methylmuconolactone (R09229, EC 5.5.1.1). Catalysed by muconate cycloisomerase: IV454_29740.
Oxaloacetate <=> Phosphoenolpyruvate. GTP + Oxaloacetate <=> GDP + Phosphoenolpyruvate + CO2 (R00431, EC 4.1.1.32). Catalysed by phosphoenolpyruvate carboxykinase (GTP): IV454_06555.
Oxaloacetate <=> Phosphoenolpyruvate. ITP + Oxaloacetate <=> IDP + Phosphoenolpyruvate + CO2 (R00726, EC 4.1.1.32). Catalysed by phosphoenolpyruvate carboxykinase (GTP): IV454_06555.
L-Glutamate <=> L-Glutamine. 2 L-Glutamate + NADP+ <=> L-Glutamine + 2-Oxoglutarate + NADPH + H+ (R00114, EC 1.4.1.13). Catalysed by glutamate synthase (NADPH) large chain: IV454_06995; glutamate synthase (NADPH) small chain: IV454_06990.
